One subsystem of SRR9275288.asm1 (Gibbons-Lab/2021_microbiome_course_data), a genome-scale metabolic model of an organism or community that the file does not name: 13 reactions and 11 genes.
The model file names no subsystems; reactions are grouped by the subsystem or pathway that their identifiers have in BiGG, VMH, KEGG or MetaCyc, so a group may be only a fragment of its pathway.

1. Folate reductase, EC 1.5.1.3
   Folate + Nicotinamide adenine dinucleotide phosphate - reduced + H+ → 7,8-Dihydrofolate + Nicotinamide adenine dinucleotide phosphate  (cytosol)
   Genes: k141_23_280
   Rhea 31103, 31104; KEGG R02236; MetaNetX MNXR97400

2. Formate-tetrahydrofolate ligase, EC 6.3.4.3
   ATP + Formate + 5,6,7,8-Tetrahydrofolate → 10-Formyltetrahydrofolate + ADP + Phosphate  (cytosol)
   Genes: k141_32_3 or k141_41_20
   Rhea 20221, 20222; KEGG R00943; MetaNetX MNXR99672

3. Methenyltetrahydrofolate cyclohydrolase, EC 1.5.1.15, 3.5.4.9
   H2O + 5,10-Methenyltetrahydrofolate ⇌ 10-Formyltetrahydrofolate + H+  (cytosol)
   Genes: k141_32_3 or k141_41_20
   Rhea 23700, 23701; KEGG R01655; MetaNetX MNXR101748

4. Glycine Cleavage System, EC 1.4.4.2, 1.8.1.4, 2.1.2.10
   Glycine + Nicotinamide adenine dinucleotide + 5,6,7,8-Tetrahydrofolate → CO2 + 5,10-Methylenetetrahydrofolate + Nicotinamide adenine dinucleotide - reduced + Ammonium  (cytosol)
   Genes: k141_16_29 or (k141_16_29 and k141_39_41)
   Rhea 27758, 27759; KEGG R01221; MetaNetX MNXR100330

5. Methylenetetrahydrofolate dehydrogenase (NADP), EC 1.5.1.5
   5,10-Methylenetetrahydrofolate + Nicotinamide adenine dinucleotide phosphate ⇌ 5,10-Methenyltetrahydrofolate + Nicotinamide adenine dinucleotide phosphate - reduced  (cytosol)
   Genes: k141_32_3 or k141_41_20
   Rhea 22812, 22813; KEGG R01220; MetaNetX MNXR101749

6. Methenyltetrahydrofolate cyclohydrolase, EC 1.5.1.15, 3.5.4.9
   H2O + 5,10-Methenyltetrahydrofolate → 10-Formyltetrahydrofolate + H+  (cytosol)
   Genes: k141_41_20
   Rhea 23700, 23701; KEGG R01655; MetaNetX MNXR101748

7. Tetrahydrofolate aminomethyltransferase, EC 2.1.2.10
   H2O + 5,10-Methenyltetrahydrofolate → 5-Formyltetrahydrofolate + H+  (cytosol)
   Genes: k141_39_6
   Rhea 34767, 34768; KEGG R02300; MetaNetX MNXR99614

8. 5 formethyltetrahydrofolate cyclo ligase, EC 6.3.3.2
   5-Formyltetrahydrofolate + ATP → ADP + 5,10-Methenyltetrahydrofolate + Phosphate  (cytosol)
   Genes: k141_35_36
   Rhea 10488, 10489; KEGG R02301; MetaNetX MNXR99668

9. Methylenetetrahydrofolate dehydrogenase  NAD, EC 1.5.1.15
   5,10-Methylenetetrahydrofolate + Nicotinamide adenine dinucleotide → 5,10-Methenyltetrahydrofolate + Nicotinamide adenine dinucleotide - reduced  (cytosol)
   Genes: k141_41_20
   Rhea 22892, 22893; KEGG R01218; MetaNetX MNXR101750

10. 5,10-methylenetetrahydrofolate reductase (NADH), EC 1.5.1.20
   2 H+ + 5,10-Methylenetetrahydrofolate + Nicotinamide adenine dinucleotide - reduced → 5-Methyltetrahydrofolate + Nicotinamide adenine dinucleotide  (cytosol)
   Genes: k141_41_163
   Rhea 19821, 19822; KEGG R07168; MetaNetX MNXR101751

11. 5 10 methylenetetrahydrofolatereductase  NADPH, EC 1.5.1.20
   2 H+ + 5,10-Methylenetetrahydrofolate + Nicotinamide adenine dinucleotide phosphate - reduced → 5-Methyltetrahydrofolate + Nicotinamide adenine dinucleotide phosphate  (cytosol)
   Genes: k141_41_163
   Rhea 19817, 19818; KEGG R01224; MetaNetX MNXR101752

12. 2-amino-4-hydroxy-6-hydroxymethyldihydropteridine diphosphokinase
   2 Amino 4 hydroxy 6 hydroxymethyl 7 8 dihydropteridine + ATP → 2 Amino 4 hydroxy 6 hydroxymethyl 7 8 dihydropteridine diphosphate + AMP + H+  (cytosol)
   Genes: k141_23_267 or k141_23_269
   MetaNetX MNXR138523

13. Dihydropteroate synthase, EC 2.5.1.15
   2 Amino 4 hydroxy 6 hydroxymethyl 7 8 dihydropteridine diphosphate + 4-Aminobenzoate → Dihydropteroate + Diphosphate  (cytosol)
   Genes: k141_23_268
   MetaNetX MNXR143108

Subsystem: Folate Metabolism